superpathway of nicotine biosynthesis in Ectocarpus
Subsystem of 16bestgem Ectocarpus sp7, a genome-scale metabolic model of Ectocarpus. It holds 3 reactions and 5 genes.

- L-aspartate + dioxygen => H+ + 2-iminosuccinate + hydrogen peroxide in the cytosol. L-aspartate oxidase, encoded by Ec_05_003640_1.
- 2-iminosuccinate + glycerone phosphate => quinolinate + 2 H2O + phosphate in the cytosol. quinolinate synthase, encoded by Ec_25_002400_1.
- 5-phospho-α-D-ribose 1-diphosphate + quinolinate + 2 H+ => β-nicotinate D-ribonucleotide + diphosphate + CO2 in the cytosol. Nicotinate-nucleotide:pyrophosphate phosphoribosyltransferase, encoded by (Ec_09_003390_1) or (Ec_27_002350_2 and Ec_27_002350_1).